Path2Models BMID000000140545: Glycerolipid metabolism
Organism: Haloferax volcanii (strain ATCC 29605 / DSM 3757 / JCM 8879 / NBRC 14742 / NCIMB 2012 / VKM B-1768 / DS2)
5 reactions and 10 genes.
The model assigns no subsystems; reactions are grouped by the KEGG pathway of their KEGG reaction, so a group may be only a fragment of its pathway. Arrows are two-way because the pipeline did not curate directions.

1. ATP:glycerone phosphotransferase (MNXR1537_i), EC 2.7.1.29
   H(+) + ADP + glycerone phosphate <-> ATP + glycerone  (intracellular)
   Genes: dhaL or dhaK or MetaCyc_GCOK_1548_MONOMER or MetaCyc_GCOK_1549_MONOMER

2. ATP:glycerol 3-phosphotransferase (MNXR2771_i), EC 2.7.1.30
   H(+) + sn-glycerol 3-phosphate(2-) + ADP <-> ATP + alditol  (intracellular)
   Genes: glpK or MetaCyc_GCOK_1544_MONOMER

3. sn-glycerol-3-phosphate phosphohydrolase (MNXR2452_i), EC 3.1.3.21
   H2O + sn-glycerol 3-phosphate(2-) <-> alditol + phosphate  (intracellular)
   Genes: glpK

4. D-Glyceraldehyde:NAD+ oxidoreductase (MNXR2740_i), EC 1.2.1.3
   H2O + D-glyceraldehyde + NAD(+) <-> 2 H(+) + NADH(2-) + D-glycerate  (intracellular)
   Genes: HVO_RS10415 or xacF or xacF or HVO_RS01795

5. Digalactosyl-diacylglycerol galactohydrolase (MNXR36039_i), EC 3.2.1.22
   3-[alpha-D-galactosyl-(1->6)-beta-D-galactosyl]-1,2-diacyl-sn-glycerol + H2O <-> D-galactopyranose + 1,2-diacyl-3-beta-D-galactosyl-sn-glycerol  (intracellular)
   Genes: HVO_RS01655